Pathway: C5-Branched dibasic acid metabolism - Neisseria meningitidis 8013 (serogroup C)
KEGG pathway nmt00660
Organism: Neisseria meningitidis 8013 (serogroup C) (Prokaryotes > Bacteria > Betaproteobacteria > Neisseria)
Genes are placed on KEGG's reference pathway by orthology. The organism may not use every step.
Class: Metabolism > Carbohydrate metabolism

[Isoleucine biosynthesis, pyruvate => 2-oxobutanoate (module M00535, partly present)]
Step 1: Pyruvate => (R)-2-Methylmalate. Reaction R07399. No gene is listed for this step.
Step 2: (R)-2-Methylmalate <=> 2-Methylmaleate. (R)-2-Methylmalate <=> 2-Methylmaleate + H2O (R03896, EC 4.2.1.35). Catalysed by 3-isopropylmalate/(R)-2-methylmalate dehydratase large subunit: leuC (NMV_1151); 3-isopropylmalate/(R)-2-methylmalate dehydratase small subunit: leuD (NMV_1149).
Step 3: 2-Methylmaleate <=> D-erythro-3-Methylmalate. 2-Methylmaleate + H2O <=> D-erythro-3-Methylmalate (R03898, EC 4.2.1.35). Catalysed by 3-isopropylmalate/(R)-2-methylmalate dehydratase large subunit: leuC; 3-isopropylmalate/(R)-2-methylmalate dehydratase small subunit: leuD.
Step 4: D-erythro-3-Methylmalate <=> 2-Oxobutanoate. 2-Oxobutanoate + CO2 + NADH + H+ <=> D-erythro-3-Methylmalate + NAD+ (R00994, EC 1.1.1.85). Catalysed by 3-isopropylmalate dehydrogenase: leuB (NMV_1147).

[Further reactions]
  Pyruvate => (S)-2-Acetolactate. (S)-2-Acetolactate + CO2 <=> 2 Pyruvate (R00226, EC 2.2.1.6). Catalysed by acetolactate synthase I/II/III large subunit: ilvI (NMV_0823); acetolactate synthase I/III small subunit: ilvH (NMV_0824).
  Itaconate <=> Itaconyl-CoA. ATP + Itaconate + CoA <=> ADP + Orthophosphate + Itaconyl-CoA (R02404, EC 6.2.1.5). Catalysed by succinyl-CoA synthetase alpha subunit: sucD (NMV_1434); succinyl-CoA synthetase beta subunit: sucC (NMV_1435).
